SRR9222184.asm1 (Gibbons-Lab/2021_microbiome_course_data): Transport, extracellular
Organism: an organism or community that the file does not name
55 reactions and 42 genes.
The model file names no subsystems; reactions are grouped by the subsystem or pathway that their identifiers have in BiGG, VMH, KEGG or MetaCyc, so a group may be only a fragment of its pathway.

reaction | equation | compartment | EC | gene rule | PMID
ABTt: L arabinitol transport via passive diffusion | L Arabinitol [extracellular space] ⇌ L Arabinitol [cytosol] | several | - | - | -
ACALDt: Acetaldehyde reversible transport | Acetaldehyde [extracellular space] ⇌ Acetaldehyde [cytosol] | several | - | none (spontaneous) | -
ACMANApts: N-acetyl-D-mannosamine transport via PTS | N-Acetyl-D-mannosamine [extracellular space] + Phosphoenolpyruvate [cytosol] → N-Acetyl-D-mannosamine 6-phosphate [cytosol] + Pyruvate [cytosol] | several | - | k79_126_74 or (k79_101_21 and k79_101_22) | -
ACNAMt2: N-acetylneuraminate proton symport | N-Acetylneuraminate [extracellular space] + H+ [extracellular space] → N-Acetylneuraminate [cytosol] + H+ [cytosol] | several | - | k79_38_43 | -
ALAt2r: L alanine reversible transport via proton symport | L-Alanine [extracellular space] + H+ [extracellular space] → L-Alanine [cytosol] + H+ [cytosol] | several | - | k79_85_1 or k79_96_26 | -
ALAt4: Alanine-Sodium symporter | L-Alanine [extracellular space] + Sodium [extracellular space] → L-Alanine [cytosol] + Sodium [cytosol] | several | - | k79_110_1 or k79_32_5 or k79_85_1 or k79_96_26 or k79_9_81 | -
ASNt4: L-asparagine transport in via sodium symport | L-Asparagine [extracellular space] + Sodium [extracellular space] → L-Asparagine [cytosol] + Sodium [cytosol] | several | - | k79_110_1 or k79_32_5 or k79_9_81 | -
BZt: Benzoate transport (diffusion) | Benzoate [extracellular space] ⇌ Benzoate [cytosol] | several | - | none (spontaneous) | -
CAATPS | ATP [cytosol] + 2 Calcium [cytosol] + H2O [cytosol] → ADP [cytosol] + 2 Calcium [extracellular space] + H+ [extracellular space] + Phosphate [cytosol] | several | - | k79_96_8 | -
CO2t: CO2 transporter via diffusion | CO2 [extracellular space] ⇌ CO2 [cytosol] | several | - | none (spontaneous) | -
CYSt2r: L cysteine reversible transport via proton symport | L-Cysteine [extracellular space] + H+ [extracellular space] → L-Cysteine [cytosol] + H+ [cytosol] | several | - | k79_100_33 | -
CYTDt4: Cytidine transport in via sodium symport | Cytidine [extracellular space] + Sodium [extracellular space] → Cytidine [cytosol] + Sodium [cytosol] | several | - | k79_9_54 | -
DADNt2: Deoxyadenosine transport in via proton symport | Deoxyadenosine [extracellular space] + H+ [extracellular space] → Deoxyadenosine [cytosol] + H+ [cytosol] | several | - | k79_9_54 | -
DCYTt2: Deoxycytidine transport in via proton symport | Deoxycytidine [extracellular space] + H+ [extracellular space] → Deoxycytidine [cytosol] + H+ [cytosol] | several | - | k79_9_54 | -
DGSNt2: Deoxyguanosine transport in via proton symport | Deoxyguanosine [extracellular space] + H+ [extracellular space] → Deoxyguanosine [cytosol] + H+ [cytosol] | several | - | k79_9_54 | -
DINSt2: Deoxyinosine transport in via proton symport | Deoxyinosine [extracellular space] + H+ [extracellular space] → Deoxyinosine [cytosol] + H+ [cytosol] | several | - | k79_9_54 | -
DRIBabc: Deoxyribose transport via ABC system | ATP [cytosol] + Deoxyribose [extracellular space] + H2O [cytosol] → ADP [cytosol] + Deoxyribose [cytosol] + H+ [cytosol] + Phosphate [cytosol] | several | - | k79_81_22 | -
DURIt2: Deoxyuridine transport in via proton symport | Deoxyuridine [extracellular space] + H+ [extracellular space] → Deoxyuridine [cytosol] + H+ [cytosol] | several | - | k79_9_54 | -
ETHAt: Ethanolamine transport via diffusion  extracellular | Ethanolamine [extracellular space] ⇌ Ethanolamine [cytosol] | several | - | k79_85_22 | -
FE2t: Iron  II  transport | Fe2+ [extracellular space] → Fe2+ [cytosol] | several | - | k79_100_28 or k79_126_80 or k79_36_1 or k79_36_2 or k79_36_3 or k79_38_169 or k79_9_40 | -
FORGLUt: Transport of N-Formimidoyl-L-Glutamate | N-Formimidoyl-L-glutamate [cytosol] ⇌ N-Formimidoyl-L-glutamate [extracellular space] | several | - | - | -
FORt: Formate transport via diffusion | Formate [cytosol] → Formate [extracellular space] | several | - | k79_32_23 | -
FRUpts2: Fructose transport via PEP:Pyr PTS (f6p generating) | D-Fructose [extracellular space] + Phosphoenolpyruvate [cytosol] → D-Fructose 6-phosphate [cytosol] + Pyruvate [cytosol] | several | - | k79_46_13 or k79_48_16 or (k79_77_7 and k79_96_68) or (k79_96_67 and k79_96_69) or (k79_96_68 and k79_96_69) or (k79_96_67 and k79_96_68 and k79_96_69) | -
FUMt2_2: Fumarate transport via proton symport (2 H) | Fumarate [extracellular space] + 2 H+ [extracellular space] → Fumarate [cytosol] + 2 H+ [cytosol] | several | - | k79_100_33 | -
GLYCLTt: Glycolate transport via diffusion | Glycolate [extracellular space] ⇌ Glycolate [cytosol] | several | - | - | -
GLYt2r: Glycine reversible transport via proton symport | Glycine [extracellular space] + H+ [extracellular space] → Glycine [cytosol] + H+ [cytosol] | several | - | k79_85_1 or k79_96_26 | -
GLYt4: Glycine transport via sodium symport | Glycine [extracellular space] + Sodium [extracellular space] → Glycine [cytosol] + Sodium [cytosol] | several | - | k79_110_1 or k79_32_5 or k79_85_1 or k79_9_81 | -
GUAt: Guanine transport | Guanine [extracellular space] ⇌ Guanine [cytosol] | several | - | k79_126_68 | -
GUAt2r: Guanine reversible transport via proton symport | Guanine [extracellular space] + H+ [extracellular space] → Guanine [cytosol] + H+ [cytosol] | several | - | k79_50_39 | -
H2Ot: H2O transport via diffusion | H2O [extracellular space] ⇌ H2O [cytosol] | several | - | none (spontaneous) | -
HXANt2r: Hypoxanthine reversible transport via proton symport | H+ [extracellular space] + Hypoxanthine [extracellular space] → H+ [cytosol] + Hypoxanthine [cytosol] | several | - | k79_50_39 | -
Kt2r: Potassium reversible transport  via proton symport | H+ [extracellular space] + Potassium [extracellular space] → H+ [cytosol] + Potassium [cytosol] | several | - | k79_118_93 or (k79_118_93 and k79_53_3) | -
MALTTTRabc: Maltotetraose transport via ABC system | ATP [cytosol] + H2O [cytosol] + Maltotetraose [extracellular space] → ADP [cytosol] + H+ [cytosol] + Maltotetraose [cytosol] + Phosphate [cytosol] | several | 3.6.3 | k79_17_1 and k79_17_2 | -
MALTt2: Maltose transport in via proton symport | H+ [extracellular space] + Maltose [extracellular space] → H+ [cytosol] + Maltose [cytosol] | several | - | k79_38_43 | -
MALt2_2: Malate transport via proton symport (2 H) | 2 H+ [extracellular space] + L-Malate [extracellular space] → 2 H+ [cytosol] + L-Malate [cytosol] | several | - | k79_100_33 | -
MANt2: D mannose transport in via proton symport | H+ [extracellular space] + D-Mannose [extracellular space] → H+ [cytosol] + D-Mannose [cytosol] | several | - | k79_38_43 | -
NAt3_1: Sodium proton antiporter  HNA is 11 | H+ [extracellular space] + Sodium [cytosol] → H+ [cytosol] + Sodium [extracellular space] | several | - | k79_115_55 or k79_13_64 or k79_55_37 or k79_96_16 | -
NCAMUP: Nicotinamide acid uptake | Nicotinamide [extracellular space] ⇌ Nicotinamide [cytosol] | several | - | - | -
NH4t: Ammonia reversible transport | Ammonium [extracellular space] ⇌ Ammonium [cytosol] | several | - | k79_127_78 | -
NMNP: NMN permease | NMN [extracellular space] → NMN [cytosol] | several | - | k79_29_2 | -
NMNTP: Nmntp | H+ [extracellular space] + NMN [extracellular space] → H+ [cytosol] + NMN [cytosol] | several | - | k79_29_2 | -
NOt: NO transport (diffusion) | Nitric oxide [extracellular space] ⇌ Nitric oxide [cytosol] | several | - | - | -
OCDCEAt: Octadecenoate  n C181  transport in via uniport | Octadecenoate (n-C18:1) [extracellular space] ⇌ Octadecenoate (n-C18:1) [cytosol] | several | - | - | -
PACALDt: Phenylacetaldehyde transport  extracellular | Phenylacetaldehyde [cytosol] ⇌ Phenylacetaldehyde [extracellular space] | several | - | - | -
PHEMEt: Heme transport | Protoheme [extracellular space] ⇌ Protoheme [cytosol] | several | - | - | -
PYDXNtr: Pyridoxine transport via diffusion | Pyridoxine [extracellular space] ⇌ Pyridoxine [cytosol] | several | - | - | -
SPMDt3i: Spermidine transport in via proton antiport | H+ [extracellular space] + Spermidine [cytosol] → H+ [cytosol] + Spermidine [extracellular space] | several | - | - | -
SUCCt2r: Succinate transport via proton symport | H+ [extracellular space] + Succinate [extracellular space] → H+ [cytosol] + Succinate [cytosol] | several | - | k79_100_33 | -
SUCRt2: Sucrose transport in via proton symport | H+ [extracellular space] + Sucrose [extracellular space] → H+ [cytosol] + Sucrose [cytosol] | several | - | k79_38_43 | -
THMDt4: Thymidine transport in via sodium symport | Sodium [extracellular space] + Thymidine [extracellular space] → Sodium [cytosol] + Thymidine [cytosol] | several | - | k79_9_54 | -
THYMt: Thymine reversible transport via facilated diffusion | Thymine [extracellular space] ⇌ Thymine [cytosol] | several | - | k79_126_68 | -
URAt: Uracil transport via facilated diffusion | Uracil [extracellular space] ⇌ Uracil [cytosol] | several | - | k79_126_68 or k79_50_55 | -
UREAt: Urea transport via facilitate diffusion | Urea [extracellular space] ⇌ Urea [cytosol] | several | - | - | -
URIt2: Uridine transport in via proton symport | H+ [extracellular space] + Uridine [extracellular space] → H+ [cytosol] + Uridine [cytosol] | several | - | k79_9_54 | -
XYLt: D xylose reversible transport | D-Xylose [extracellular space] ⇌ D-Xylose [cytosol] | several | - | k79_17_50 or (k79_96_67 and k79_96_69) | -